One subsystem of AGORA2 Streptococcus mutans 2VS1, a genome-scale metabolic model of Streptococcus mutans 2VS1, version 2.01: 26 reactions and 29 genes.

1. 4-amino-4-deoxychorismate synthase, EC 2.6.1.85
   chorismate + L-glutamine -> 4-amino-4-deoxychorismate + L-glutamate  (cytosol)
   Genes: 857144.3.615_21.peg

2. 5-Formyltetrahydrofolate:L-glutamate N-formiminotransferase
   5-formyltetrahydrofolate(2-) + L-glutamate <-> H+ + N-Formyl-L-glutamate + 5,6,7,8-Tetrahydrofolate  (cytosol)
   Genes: WP_002266353.1 or SMU41_RS08960

3. Dihydrofolate Reductase, EC 1.5.1.3
   7,8-Dihydrofolate + H+ + NADPH <-> NADP+ + 5,6,7,8-Tetrahydrofolate  (cytosol)
   Genes: 857144.3.1545_12.peg

4. TetrahydrofolateL-glutamate gamma-ligase (ADP-forming), EC 6.3.2.17
   ATP + L-glutamate + 5,6,7,8-Tetrahydrofolate -> ADP + H+ + phosphate + Tetrahydrofolyl-[Glu](2)  (cytosol)
   Genes: 857144.3.1343_11_19.peg or 857144.3.1528_11_19.peg

5. Formate-Tetrahydrofolate Ligase, EC 6.3.2.17
   ATP + Formate + 5,6,7,8-Tetrahydrofolate -> 10-Formyltetrahydrofolate + ADP + phosphate  (cytosol)
   Genes: SMU41_RS09210 or WP_002271193.1

6. Folylpolyglutamate Synthetase (10Fthf), EC 6.3.2.17
   10-Formyltetrahydrofolate + ATP + 4 L-glutamate -> 10-formyltetrahydrofolate-[Glu](5) + ADP + 3 H2O + H+ + phosphate  (cytosol)
   Genes: (SMU41_RS02980 or SMU41_RS02065) and (SMU41_RS02980 or WP_002273161.1 or SMU41_RS02065)

7. Methenyltetrahydrofolate Cyclohydrolase, EC 3.5.4.9
   H2O + 5,10-Methenyltetrahydrofolate <-> 10-Formyltetrahydrofolate + H+  (cytosol)
   Genes: (WP_002271193.1 or SMU41_RS09210) or (SMU41_RS01045 and SMU41_RS01045)

8. Glutamate formiminotransferase (EC 2.1.2.5) @ Glutamate formyltransferase
   5-Formiminotetrahydrofolate + L-glutamate <-> N-Formimidoyl-L-glutamate + H+ + 5,6,7,8-Tetrahydrofolate  (cytosol)
   Genes: SMU41_RS08960 or WP_002266353.1

9. Glycine Cleavage System, EC 2.1.2.10
   Glycine + NAD+ + 5,6,7,8-Tetrahydrofolate -> CO2 + 5,10-Methylenetetrahydrofolate + NADH + Ammonium  (cytosol)
   Genes: WP_002277790.1 or SMU41_RS04275

10. methylenetetrahydrofolate reductase NADPH2, EC 1.5.1.20
   5-Methyltetrahydrofolate + NADP+ <-> 2 H+ + 5,10-Methylenetetrahydrofolate + NADPH  (cytosol)
   Genes: SMU41_RS05840

11. Methylenetetrahydrofolate Dehydrogenase (NADP), EC 1.5.1.5
   5,10-Methylenetetrahydrofolate + NADP+ <-> 5,10-Methenyltetrahydrofolate + NADPH  (cytosol)
   Genes: SMU41_RS01045 and SMU41_RS01045

12. aminomethyltransferase
   5-formyltetrahydrofolate(2-) + H+ <-> H2O + 5,10-Methenyltetrahydrofolate  (cytosol)
   Genes: SMU41_RS04275 or WP_002277790.1

13. rxn03005
   N2-Formyl-N1-(5-phospho-D-ribosyl)glycinamide + 2 H+ + 5,6,7,8-Tetrahydrofolate <-> N1-(5-Phospho-D-ribosyl)glycinamide + H2O + 5,10-Methenyltetrahydrofolate  (cytosol)
   Genes: WP_002277790.1 or SMU41_RS04275

14. dihydrofolate synthase, EC 6.3.2.12
   ATP + Dihydropteroate + L-glutamate -> ADP + 7,8-Dihydrofolate + H+ + phosphate  (cytosol)
   Genes: 857144.3.1343_11_19.peg or 857144.3.1528_11_19.peg

15. dihydrofolate reductase, EC 1.5.1.3
   7,8-Dihydrofolate + NADP+ <-> Folate + NADPH  (cytosol)
   Genes: I6L88_RS04590 [WP_002262814.1] or SMU41_RS01980

16. alkaline phosphatase (Dihydroneopterin), EC 3.1.3.1
   7,8-dihydroneopterin 3-triphosphate(4-) + 3 H2O -> Dihydroneopterin + 2 H+ + 3 phosphate  (cytosol)
   Genes: I6L88_RS05345 [WP_002267402.1]

17. dihydroneopterin aldolase, EC 4.1.2.25
   Dihydroneopterin -> 2-Amino-4-hydroxy-6-hydroxymethyl-7,8-dihydropteridine + glycolaldehyde  (cytosol)
   Genes: 857144.3.1525_7.peg

18. dihydropteroate synthase, EC 2.5.1.15
   2-Amino-4-hydroxy-6-hydroxymethyl-7,8-dihydropteridine + 4-Aminobenzoate -> Dihydropteroate + H2O  (cytosol)
   Genes: (WP_002277980.1 or SMU41_RS02075) or WP_002261938.1

19. 2-amino-4-hydroxy-6-hydroxymethyldihydropteridine diphosphokinase, EC 2.7.6.3
   2-Amino-4-hydroxy-6-hydroxymethyl-7,8-dihydropteridine + ATP -> 2-Amino-4-hydroxy-6-hydroxymethyl-7,8-dihydropteridine diphosphate + AMP + H+  (cytosol)
   Genes: 857144.3.1524.peg

20. dihydropteroate synthase, EC 2.5.1.15
   2-Amino-4-hydroxy-6-hydroxymethyl-7,8-dihydropteridine diphosphate + 4-Aminobenzoate -> Dihydropteroate + Diphosphate  (cytosol)
   Genes: 857144.3.1526.peg

21. Meso-diaminopimelate D-dehydrogenase, EC 1.4.1.16
   meso-2,6-Diaminoheptanedioate + H2O + NADP+ <-> H+ + L-2-Amino-6-oxopimelate + NADPH + Ammonium  (cytosol)
   Genes: 857144.3.901.peg

22. 5-Formethyltetrahydrofolate Cyclo-Ligase, EC 6.3.3.2
   5-formyltetrahydrofolate(2-) + ATP -> ADP + 5,10-Methenyltetrahydrofolate + phosphate  (cytosol)
   Genes: (I6L88_RS07430 [WP_002277594.1] or SMU41_RS06710) or WP_002265568.1

23. GTP 7, 8-8, 9-Dihydrolase, EC 3.5.4.16
   GTP + H2O -> Formamidopyrimidine nucleoside triphosphate  (cytosol)
   Genes: SMU41_RS02070

24. Formamidopyrimidine Nucleoside Triphosphate 7, 8-8, 9-Dihydrolase, EC 3.5.4.16
   Formamidopyrimidine nucleoside triphosphate + H2O -> 2,5-Diaminopyrimidine nucleoside triphosphate + Formate + H+  (cytosol)
   Genes: SMU41_RS02070

25. GTP 7, 8-8, 9-Dihydrolase, EC 3.5.4.16
   2,5-Diaminopyrimidine nucleoside triphosphate -> 2,5-Diamino-6-(5-triphosphoryl-3,4-trihydroxy-2-oxopentyl)- amino-4-oxopyrimidine  (cytosol)
   Genes: SMU41_RS02070

26. 2-Amino-4-Hydroxy-6- (Erythro-1, 2, 3-Trihydroxypropyl) Dihydropteridine Triphosphate 7, 8-8, 9-Dihydrolase, EC 3.5.4.16
   7,8-dihydroneopterin 3-triphosphate(4-) + H2O -> 2,5-Diamino-6-(5-triphosphoryl-3,4-trihydroxy-2-oxopentyl)- amino-4-oxopyrimidine  (cytosol)
   Genes: SMU41_RS02070

Subsystem: Folate metabolism